Pathway: Metabolic pathways - Marinobacter salinisoli (part 7 of 8)
KEGG pathway msan01100
Organism: Marinobacter salinisoli (Prokaryotes > Bacteria > other Gammaproteobacteria > Marinobacter)
Projected from a reference pathway through KEGG orthologs, so not all of it need apply to this organism.

Further reactions
Urea <=> Urea-1-carboxylate. ATP + Urea + HCO3- <=> ADP + Orthophosphate + Urea-1-carboxylate (R00774, EC 6.3.4.6). Catalysed by urea/guanidine carboxylase: uca (LPB19_03675).
Urea-1-carboxylate <=> CO2. Urea-1-carboxylate + H2O <=> 2 CO2 + 2 Ammonia (R00005, EC 3.5.1.54). Catalysed by allophanate hydrolase: atzF (LPB19_03700).
Urea <=> HCO3-. Urea + 2 H2O <=> HCO3- + 2 Ammonia (R13420, EC 3.5.1.5). Catalysed by urease subunit alpha: ureC (LPB19_16965); urease subunit beta: LPB19_16970; urease subunit gamma: ureA (LPB19_16975).
HCO3- <=> CO2. HCO3- + H+ <=> CO2 + H2O (R10092, EC 4.2.1.1). Catalysed by carbonic anhydrase: LPB19_16550.
S-Adenosyl-L-homocysteine <=> S-Inosyl-L-homocysteine. S-Adenosyl-L-homocysteine + H2O <=> S-Inosyl-L-homocysteine + Ammonia (R00193, EC 3.5.4.28). Catalysed by 5-methylthioadenosine/S-adenosylhomocysteine deaminase: LPB19_02725, LPB19_14040.
4a-Hydroxytetrahydrobiopterin <=> Dihydrobiopterin. 4a-Hydroxytetrahydrobiopterin <=> Dihydrobiopterin + H2O (R04734, EC 4.2.1.96). Catalysed by 4a-hydroxytetrahydrobiopterin dehydratase: LPB19_13505.
Tetrahydrobiopterin <=> 7,8-Dihydrobiopterin. Tetrahydrobiopterin + NADP+ <=> 7,8-Dihydrobiopterin + NADPH + H+ (R11765, EC 1.5.1.3). Catalysed by dihydrofolate reductase: LPB19_07345.
O-Acetyl-L-serine <=> S-Sulfo-L-cysteine. O-Acetyl-L-serine + Thiosulfate <=> S-Sulfo-L-cysteine + Acetate (R03132, EC 2.5.1.144). Catalysed by S-sulfo-L-cysteine synthase (O-acetyl-L-serine-dependent): cysM (LPB19_08035).
Reduced FMN <=> Prenylated FMNH2. Dimethylallyl phosphate + Reduced FMN <=> Prenylated FMNH2 + Orthophosphate (R11225, EC 2.5.1.129). Catalysed by flavin prenyltransferase: LPB19_07505.
S-(Hydroxymethyl)glutathione <=> S-Formylglutathione. S-(Hydroxymethyl)glutathione + NAD+ <=> S-Formylglutathione + NADH + H+ (R06983, EC 1.1.1.284). Catalysed by S-(hydroxymethyl)glutathione dehydrogenase / alcohol dehydrogenase: LPB19_05020.
S-Formylglutathione <=> Formate. S-Formylglutathione + H2O <=> Formate + Glutathione (R00527, EC 3.1.2.12). Catalysed by S-formylglutathione hydrolase: fghA (LPB19_04770).
Methylamine <=> N-Methyl-L-glutamate. Methylamine + L-Glutamate <=> Ammonia + N-Methyl-L-glutamate (R01586, EC 2.1.1.21). Catalysed by methylamine---glutamate N-methyltransferase subunit C: LPB19_11985.
Molybdoenzyme molybdenum cofactor <=> Guanylyl molybdenum cofactor. Molybdoenzyme molybdenum cofactor + GTP <=> Guanylyl molybdenum cofactor + Diphosphate (R11581, EC 2.7.7.77). Catalysed by molybdenum cofactor guanylyltransferase: mobA (LPB19_05275).
Molybdoenzyme molybdenum cofactor <=> Cytidylyl molybdenum cofactor. Molybdoenzyme molybdenum cofactor + CTP <=> Cytidylyl molybdenum cofactor + Diphosphate (R11582, EC 2.7.7.76). Catalysed by molybdenum cofactor cytidylyltransferase: LPB19_09540.
5-Oxoproline <=> L-Glutamate. ATP + 5-Oxoproline + 2 H2O <=> ADP + Orthophosphate + L-Glutamate (R00251, EC 3.5.2.9). Catalysed by 5-oxoprolinase (ATP-hydrolysing) subunit A: LPB19_11430.
Propanoate <=> Propanoyl-CoA. ATP + Propanoate + CoA <=> AMP + Diphosphate + Propanoyl-CoA (R00925, EC 6.2.1.1, 6.2.1.17). Catalysed by acetyl-CoA synthetase: acs; propionyl-CoA synthetase: LPB19_10420.
Propanoate <=> Propanoyl phosphate. ATP + Propanoate <=> ADP + Propanoyl phosphate (R01353, EC 2.7.2.1). Catalysed by acetate kinase: LPB19_12885.
D-Tagatose 6-phosphate <=> D-Tagatose 1,6-bisphosphate. D-Tagatose 6-phosphate + ATP <=> D-Tagatose 1,6-bisphosphate + ADP (R03236, EC 2.7.1.11). Catalysed by ATP-dependent phosphofructokinase / diphosphate-dependent phosphofructokinase: LPB19_07495.
myo-Inositol 4-phosphate <=> myo-Inositol. myo-Inositol 4-phosphate + H2O <=> myo-Inositol + Orthophosphate (R01186, EC 3.1.3.25). Catalysed by myo-inositol-1(or 4)-monophosphatase: LPB19_01965, LPB19_12960.
N-Carbamoylputrescine <=> Putrescine. N-Carbamoylputrescine + H2O <=> Putrescine + CO2 + Ammonia (R01152, EC 3.5.1.53). Catalysed by N-carbamoylputrescine amidase: LPB19_10320.
4-Aminobutyraldehyde <=> 4-Aminobutanoate. 4-Aminobutyraldehyde + NAD+ + H2O <=> 4-Aminobutanoate + NADH + H+ (R02549, EC 1.2.1.-). Catalysed by 4-guanidinobutyraldehyde dehydrogenase / NAD-dependent aldehyde dehydrogenase: LPB19_00910.
3,4-Dihydroxymandelaldehyde <=> 3,4-Dihydroxyphenylethyleneglycol. 3,4-Dihydroxyphenylethyleneglycol + NAD+ <=> 3,4-Dihydroxymandelaldehyde + NADH + H+ (R04880, EC 1.1.1.1). Catalysed by alcohol dehydrogenase: LPB19_13225; S-(hydroxymethyl)glutathione dehydrogenase / alcohol dehydrogenase: LPB19_05020.
Creatinine <=> N-Methylhydantoin. Creatinine + H2O <=> N-Methylhydantoin + Ammonia (R02922, EC 3.5.4.21). Catalysed by cytosine/creatinine deaminase: LPB19_01795.
N-Methylhydantoin <=> N-Carbamoylsarcosine. ATP + N-Methylhydantoin + 2 H2O <=> ADP + Orthophosphate + N-Carbamoylsarcosine (R03187, EC 3.5.2.14). Catalysed by N-methylhydantoinase A: LPB19_16055; N-methylhydantoinase B: LPB19_16050.
L-Glutamate 5-semialdehyde <=> L-Glutamate. L-Glutamate 5-semialdehyde + NAD+ + H2O <=> L-Glutamate + NADH + H+ (R00245, EC 1.2.1.88). Catalysed by RHH-type transcriptional regulator, proline utilization regulon repressor / proline dehydrogenase / delta 1-pyrroline-5-carboxylate dehydrogenase: putA.
3'-Phosphoadenylyl sulfate <=> Adenylyl sulfate. 3'-Phosphoadenylyl sulfate + H2O <=> Adenylyl sulfate + Orthophosphate (R00508, EC 3.1.3.7). Catalysed by 3'(2'), 5'-bisphosphate nucleotidase: cysQ (LPB19_15140).
sn-Glycerol 3-phosphate <=> Glycerone phosphate. sn-Glycerol 3-phosphate + NAD+ <=> Glycerone phosphate + NADH + H+ (R00842, EC 1.1.1.94). Catalysed by glycerol-3-phosphate dehydrogenase (NAD(P)+): LPB19_11530.
sn-Glycerol 3-phosphate <=> Glycerone phosphate. sn-Glycerol 3-phosphate + NADP+ <=> Glycerone phosphate + NADPH + H+ (R00844, EC 1.1.1.94). Catalysed by glycerol-3-phosphate dehydrogenase (NAD(P)+): LPB19_11530.
sn-Glycerol 3-phosphate <=> Glycerol. ATP + Glycerol <=> ADP + sn-Glycerol 3-phosphate (R00847, EC 2.7.1.30). Catalysed by glycerol kinase: glpK (LPB19_07835).
sn-Glycerol 3-phosphate <=> Glycerone phosphate. sn-Glycerol 3-phosphate + FAD <=> Glycerone phosphate + FADH2 (R00848, EC 1.1.5.3). Catalysed by glycerol-3-phosphate dehydrogenase: glpD (LPB19_09985).
sn-Glycerol 3-phosphate <=> 1-Acyl-sn-glycerol 3-phosphate. Acyl phosphate + sn-Glycerol 3-phosphate <=> 1-Acyl-sn-glycerol 3-phosphate + Orthophosphate (R12241, EC 2.3.1.275). Catalysed by acyl phosphate:glycerol-3-phosphate acyltransferase: plsY (LPB19_05965).
Acylglycerone phosphate <=> O-Alkylglycerone phosphate. Acylglycerone phosphate + Long-chain alcohol <=> O-Alkylglycerone phosphate + Long-chain acid anion (R04311, EC 2.5.1.26). Catalysed by alkyldihydroxyacetonephosphate synthase: LPB19_08150.
1-Organyl-2-lyso-sn-glycero-3-phosphocholine <=> 1-Radyl-2-acyl-sn-glycero-3-phosphocholine. 1-Radyl-2-acyl-sn-glycero-3-phosphocholine + H2O <=> 1-Organyl-2-lyso-sn-glycero-3-phosphocholine + Carboxylate (R07387, EC 3.1.1.4). Catalysed by phospholipase A1/A2: LPB19_05415; TAG lipase / steryl ester hydrolase / phospholipase A2 / LPA acyltransferase: LPB19_10980.
3-(Methylthio)propanoate <=> 1,2-Dihydroxy-5-(methylthio)pent-1-en-3-one. 1,2-Dihydroxy-5-(methylthio)pent-1-en-3-one + Oxygen <=> 3-(Methylthio)propanoate + Formate + CO (R07363, EC 1.13.11.53). Catalysed by 1,2-dihydroxy-3-keto-5-methylthiopentene dioxygenase: LPB19_13860.
Ethanolamine <=> Acetaldehyde. Ethanolamine <=> Acetaldehyde + Ammonia (R00749, EC 4.3.1.7). Catalysed by ethanolamine ammonia-lyase large subunit: LPB19_05145; ethanolamine ammonia-lyase small subunit: eutC (LPB19_05150).
CDP-diacylglycerol <=> Phosphatidylglycerophosphate. CDP-diacylglycerol + sn-Glycerol 3-phosphate <=> CMP + Phosphatidylglycerophosphate (R01801, EC 2.7.8.5). Catalysed by CDP-diacylglycerol---glycerol-3-phosphate 3-phosphatidyltransferase: pgsA (LPB19_12400).
Phosphatidylglycerophosphate <=> Phosphatidylglycerol. Phosphatidylglycerophosphate + H2O <=> Phosphatidylglycerol + Orthophosphate (R02029, EC 3.1.3.27). Catalysed by phosphatidylglycerophosphatase A: LPB19_06880.
CDP-diacylglycerol + Phosphatidylglycerol <=> Cardiolipin. Phosphatidylglycerol + CDP-diacylglycerol <=> Cardiolipin + CMP (R02030, EC 2.7.8.41). Catalysed by cardiolipin synthase (CMP-forming): LPB19_13665.
Cardiolipin <=> Phosphatidylglycerol. 2 Phosphatidylglycerol <=> Cardiolipin + Glycerol (R07390, EC 2.7.8.-). Catalysed by cardiolipin synthase A/B: cls (LPB19_05655), cls (LPB19_16835).
Cardiolipin <=> Phosphatidylglycerol. Phosphatidylglycerol + Phosphatidylethanolamine <=> Cardiolipin + Ethanolamine (R11062, EC 2.7.8.-). Catalysed by cardiolipin synthase C: LPB19_03965, LPB19_08580.
D-Glucose 6-phosphate <=> D-Glucose. ATP + D-Glucose <=> ADP + D-Glucose 6-phosphate (R00299, EC 2.7.1.2). Catalysed by glucokinase: glk.
D-Glucose 6-phosphate <=> D-Fructose 6-phosphate (R00771, EC 5.3.1.9). Catalysed by glucose-6-phosphate isomerase: pgi.
Glutathione <=> Cys-Gly. Glutathione + H2O <=> Cys-Gly + L-Glutamate (R00494, EC 3.4.19.13). Catalysed by gamma-glutamyltranspeptidase / glutathione hydrolase: ggt (LPB19_13375).
Cys-Gly <=> Glycine + L-Cysteine. Cys-Gly + H2O <=> L-Cysteine + Glycine (R00899, EC 3.4.11.1, 3.4.11.2). Catalysed by leucyl aminopeptidase: LPB19_13600, LPB19_16610; aminopeptidase N: pepN (LPB19_09140).
Glutathione <=> (5-L-Glutamyl)-L-amino acid. Glutathione + L-Amino acid <=> Cys-Gly + (5-L-Glutamyl)-L-amino acid (R01262, EC 2.3.2.2). Catalysed by gamma-glutamyltranspeptidase / glutathione hydrolase: ggt.
Glutathione <=> R-S-Glutathione. RX + Glutathione <=> Halide + R-S-Glutathione (R03522, EC 2.5.1.18). Catalysed by glutathione S-transferase: LPB19_02095, LPB19_02395, LPB19_08310, LPB19_16825.
R-S-Glutathione <=> R-S-Cysteinylglycine. R-S-Glutathione + H2O <=> R-S-Cysteinylglycine + L-Glutamate (R03916, EC 2.3.2.2). Catalysed by gamma-glutamyltranspeptidase / glutathione hydrolase: ggt.
R-S-Cysteinylglycine <=> S-Substituted L-cysteine. R-S-Cysteinylglycine + H2O <=> S-Substituted L-cysteine + Glycine (R04951, EC 3.4.11.1, 3.4.11.2). Catalysed by leucyl aminopeptidase: LPB19_13600, LPB19_16610; aminopeptidase N: pepN.
Glutathione disulfide <=> Glutathione. 2 Glutathione + NADP+ <=> Glutathione disulfide + NADPH + H+ (R00115, EC 1.8.1.7). Catalysed by glutathione reductase (NADPH): gorA (LPB19_12185).
Glutathione <=> 5-Oxoproline + Cys-Gly. Glutathione <=> Cys-Gly + 5-Oxoproline (R11861, EC 4.3.2.7). Catalysed by glutathione-specific gamma-glutamylcyclotransferase: LPB19_03310.
Glutathione disulfide <=> Glutathione. Hydrogen peroxide + 2 Glutathione <=> Glutathione disulfide + 2 H2O (R00274, EC 1.11.1.9). Catalysed by glutathione peroxidase: LPB19_10220.
Glutathione disulfide <=> Glutathione. 2 Glutathione + ROOH <=> Glutathione disulfide + H2O + ROH (R12578, EC 1.11.1.27). Catalysed by glutaredoxin/glutathione-dependent peroxiredoxin: LPB19_03385.
Peptide <=> L-Proline. Peptide + H2O <=> L-Proline + Peptide (R00135, EC 3.4.11.5). Catalysed by proline iminopeptidase: pip (LPB19_06555).
(R)-Malate <=> Pyruvate. (R)-Malate + NAD+ <=> Pyruvate + CO2 + NADH + H+ (R00215, EC 1.1.1.83). Catalysed by tartrate dehydrogenase/decarboxylase / D-malate dehydrogenase: LPB19_08175.
4-Hydroxy-2-oxoglutarate <=> Glyoxylate. 4-Hydroxy-2-oxoglutarate <=> Pyruvate + Glyoxylate (R00470, EC 4.1.3.42). Catalysed by 2-dehydro-3-deoxyphosphogluconate aldolase / (4S)-4-hydroxy-2-oxoglutarate aldolase: LPB19_09950.
L-Asparagine <=> L-Aspartate. L-Asparagine + H2O <=> L-Aspartate + Ammonia (R00485, EC 3.5.1.1). Catalysed by L-asparaginase: LPB19_02375.
Formamide <=> Ammonia. Formamide + H2O <=> Formate + Ammonia (R00524, EC 3.5.1.49). Catalysed by formamidase: LPB19_03475.
Nitrile <=> Ammonia. Nitrile + 2 H2O <=> Carboxylate + Ammonia (R00540, EC 3.5.5.1). Catalysed by nitrilase: LPB19_05505.
L-Asparagine <=> L-Aspartate. ATP + L-Aspartate + L-Glutamine + H2O <=> AMP + Diphosphate + L-Asparagine + L-Glutamate (R00578, EC 6.3.5.4). Catalysed by asparagine synthase (glutamine-hydrolysing): asnB (LPB19_09830).
ITP <=> IMP. ITP + H2O <=> IMP + Diphosphate (R00720, EC 3.6.1.66). Catalysed by XTP/dITP diphosphohydrolase: rdgB; nucleoside triphosphate diphosphatase: mazG.
ITP <=> IDP. ATP + IDP <=> ADP + ITP (R00722, EC 2.7.4.6). Catalysed by nucleoside-diphosphate kinase: ndk.
Ethanol <=> Acetaldehyde. Ethanol + NADP+ <=> Acetaldehyde + NADPH + H+ (R00746, EC 1.1.1.2). Catalysed by alcohol dehydrogenase (NADP+): LPB19_08930.
Ethanol <=> Acetaldehyde. Ethanol + NAD+ <=> Acetaldehyde + NADH + H+ (R00754, EC 1.1.1.1). Catalysed by alcohol dehydrogenase: LPB19_13225; S-(hydroxymethyl)glutathione dehydrogenase / alcohol dehydrogenase: LPB19_05020.
ADP-ribose <=> D-Ribose 5-phosphate. ADP-ribose + H2O <=> AMP + D-Ribose 5-phosphate (R01054, EC 3.6.1.13, 3.6.1.-). Catalysed by ADP-ribose diphosphatase: LPB19_06690.
O-Acetyl-L-homoserine <=> L-Homocysteine. O-Acetyl-L-homoserine + Hydrogen sulfide <=> L-Homocysteine + Acetate (R01287, EC 2.5.1.49). Catalysed by O-acetylhomoserine (thiol)-lyase: LPB19_07615.
Acyl-[acyl-carrier protein] <=> trans-2,3-Dehydroacyl-[acyl-carrier protein]. Acyl-[acyl-carrier protein] + NADP+ <=> trans-2,3-Dehydroacyl-[acyl-carrier protein] + NADPH + H+ (R01404, EC 1.3.1.10). Catalysed by enoyl-[acyl-carrier protein] reductase I: LPB19_11210.
5-Methylcytosine <=> Thymine. 5-Methylcytosine + H2O <=> Thymine + Ammonia (R01411, EC 3.5.4.1). Catalysed by cytosine/creatinine deaminase: LPB19_01795.
Cob(I)alamin <=> Cobamide coenzyme. ATP + Cob(I)alamin <=> Triphosphate + Cobamide coenzyme (R01492, EC 2.5.1.17). Catalysed by cob(I)alamin adenosyltransferase: LPB19_13620.
Deoxycytidine <=> dCMP. dCMP + H2O <=> Deoxycytidine + Orthophosphate (R01664, EC 3.1.3.5, 3.1.3.89). Catalysed by 5'/3'-nucleotidase: surE; 5'-deoxynucleotidase: yfbR.
Pyridoxal <=> Pyridoxamine. Pyridoxamine + H2O + Oxygen <=> Pyridoxal + Ammonia + Hydrogen peroxide (R01710, EC 1.4.3.5). Catalysed by pyridoxamine 5'-phosphate oxidase: pdxH.
Pyridoxal <=> Pyridoxine. Pyridoxine + Oxygen <=> Pyridoxal + Hydrogen peroxide (R01711, EC 1.4.3.5). Catalysed by pyridoxamine 5'-phosphate oxidase: pdxH.
(R)-S-Lactoylglutathione <=> (R)-Lactate. (R)-S-Lactoylglutathione + H2O <=> Glutathione + (R)-Lactate (R01736, EC 3.1.2.6). Catalysed by hydroxyacylglutathione hydrolase: LPB19_09500, gloB (LPB19_11240).
O-Acetyl-L-homoserine <=> L-Homoserine. Acetyl-CoA + L-Homoserine <=> CoA + O-Acetyl-L-homoserine (R01776, EC 2.3.1.31). Catalysed by homoserine O-acetyltransferase/O-succinyltransferase: LPB19_05785.
O-Acetyl-L-homoserine <=> L-Homocysteine. O-Acetyl-L-homoserine + Thiosulfate + Thioredoxin + H+ <=> L-Homocysteine + Sulfite + Thioredoxin disulfide + Acetate (R02026). Catalysed by O-acetylhomoserine (thiol)-lyase: LPB19_07615.
Arachidonate <=> Phosphatidylcholine. Phosphatidylcholine + H2O <=> 1-Acyl-sn-glycero-3-phosphocholine + Arachidonate (R01317, EC 3.1.1.4). Catalysed by phospholipase A1/A2: LPB19_05415; TAG lipase / steryl ester hydrolase / phospholipase A2 / LPA acyltransferase: LPB19_10980.
Nicotinamide-beta-riboside <=> Nicotinamide D-ribonucleotide. Nicotinamide D-ribonucleotide + H2O <=> Nicotinamide-beta-riboside + Orthophosphate (R02323, EC 3.1.3.5). Catalysed by 5'/3'-nucleotidase: surE.
Nicotinamide D-ribonucleotide <=> NAD+. NAD+ + H2O <=> AMP + Nicotinamide D-ribonucleotide (R00103, EC 3.6.1.22, 3.6.1.9). Catalysed by NAD+ diphosphatase: nudC; nucleoside triphosphate diphosphatase: mazG.
Nicotinamide D-ribonucleotide <=> NAD+. ATP + Nicotinamide D-ribonucleotide <=> Diphosphate + NAD+ (R00137, EC 2.7.7.18). Catalysed by nicotinate-nucleotide adenylyltransferase: nadD.
Nicotinamide D-ribonucleotide <=> Nicotinate D-ribonucleotide. Nicotinamide D-ribonucleotide + H2O <=> Nicotinate D-ribonucleotide + Ammonia (R02322, EC 3.5.1.42). Catalysed by nicotinamide-nucleotide amidase: pncC (LPB19_09020).
Deoxyuridine <=> dUMP. dUMP + H2O <=> Deoxyuridine + Orthophosphate (R02102, EC 3.1.3.5, 3.1.3.89). Catalysed by 5'/3'-nucleotidase: surE; 5'-deoxynucleotidase: yfbR.
(R)-Lactaldehyde <=> Methylglyoxal. (R)-Lactaldehyde + NAD+ <=> Methylglyoxal + NADH + H+ (R02527, EC 1.1.1.79). Catalysed by glyoxylate/hydroxypyruvate reductase: LPB19_04835.
(R)-S-Lactoylglutathione <=> Methylglyoxal. (R)-S-Lactoylglutathione <=> Glutathione + Methylglyoxal (R02530, EC 4.4.1.5). Catalysed by lactoylglutathione lyase: gloA (LPB19_00080), LPB19_09320, gloA (LPB19_17040).
beta-D-Fructose 6-phosphate <=> alpha-D-Glucose 6-phosphate. alpha-D-Glucose 6-phosphate <=> beta-D-Fructose 6-phosphate (R02740, EC 5.3.1.9). Catalysed by glucose-6-phosphate isomerase: pgi.
3-Oxoacyl-[acyl-carrier protein] <=> (3R)-3-Hydroxyacyl-[acyl-carrier protein]. (3R)-3-Hydroxyacyl-[acyl-carrier protein] + NADP+ <=> 3-Oxoacyl-[acyl-carrier protein] + NADPH + H+ (R02767, EC 1.1.1.100). Catalysed by 3-oxoacyl-[acyl-carrier protein] reductase: fabG, LPB19_11650, LPB19_14795, LPB19_14885.
(3R)-3-Hydroxyacyl-[acyl-carrier protein] <=> trans-2,3-Dehydroacyl-[acyl-carrier protein]. (3R)-3-Hydroxyacyl-[acyl-carrier protein] <=> trans-2,3-Dehydroacyl-[acyl-carrier protein] + H2O (R10208, EC 4.2.1.59). Catalysed by 3-hydroxyacyl-[acyl-carrier-protein] dehydratase: fabZ.
UDP-N-acetylmuramoyl-L-alanine <=> UDP-N-acetylmuramoyl-L-alanyl-D-glutamate. ATP + UDP-N-acetylmuramoyl-L-alanine + D-Glutamate <=> ADP + Orthophosphate + UDP-N-acetylmuramoyl-L-alanyl-D-glutamate (R02783, EC 6.3.2.9). Catalysed by UDP-N-acetylmuramoylalanine--D-glutamate ligase: LPB19_07230.
UDP-N-acetylmuramoyl-L-alanyl-gamma-D-glutamyl-L-lysine <=> UDPMurNAc(oyl-L-Ala-D-gamma-Glu-L-Lys-D-Ala-D-Ala). ATP + UDP-N-acetylmuramoyl-L-alanyl-gamma-D-glutamyl-L-lysine + D-Alanyl-D-alanine <=> ADP + Orthophosphate + UDPMurNAc(oyl-L-Ala-D-gamma-Glu-L-Lys-D-Ala-D-Ala) (R04573, EC 6.3.2.10). Catalysed by UDP-N-acetylmuramoyl-tripeptide--D-alanyl-D-alanine ligase: LPB19_07220.
UDPMurNAc(oyl-L-Ala-D-gamma-Glu-L-Lys-D-Ala-D-Ala) <=> MurAc(oyl-L-Ala-D-gamma-Glu-L-Lys-D-Ala-D-Ala)-diphospho-undecaprenol. UDPMurNAc(oyl-L-Ala-D-gamma-Glu-L-Lys-D-Ala-D-Ala) + di-trans,poly-cis-Undecaprenyl phosphate <=> UMP + MurAc(oyl-L-Ala-D-gamma-Glu-L-Lys-D-Ala-D-Ala)-diphospho-undecaprenol (R05629, EC 2.7.8.13). Catalysed by phospho-N-acetylmuramoyl-pentapeptide-transferase: LPB19_07225.
MurAc(oyl-L-Ala-D-gamma-Glu-L-Lys-D-Ala-D-Ala)-diphospho-undecaprenol <=> Undecaprenyl-diphospho-N-acetylmuramoyl-(N-acetylglucosamine)-L-alanyl-gamma-D-glutamyl-L-lysyl-D-alanyl-D-alanine. MurAc(oyl-L-Ala-D-gamma-Glu-L-Lys-D-Ala-D-Ala)-diphospho-undecaprenol + UDP-N-acetyl-alpha-D-glucosamine <=> Undecaprenyl-diphospho-N-acetylmuramoyl-(N-acetylglucosamine)-L-alanyl-gamma-D-glutamyl-L-lysyl-D-alanyl-D-alanine + UDP (R05662, EC 2.4.1.227). Catalysed by UDP-N-acetylglucosamine--N-acetylmuramyl-(pentapeptide) pyrophosphoryl-undecaprenol N-acetylglucosamine transferase: murG.
XTP <=> Xanthosine 5'-phosphate. XTP + H2O <=> Xanthosine 5'-phosphate + Diphosphate (R02720, EC 3.6.1.66). Catalysed by XTP/dITP diphosphohydrolase: rdgB.
Pantetheine <=> Pantetheine 4'-phosphate. ATP + Pantetheine <=> ADP + Pantetheine 4'-phosphate (R02971, EC 2.7.1.33). Catalysed by type III pantothenate kinase: LPB19_06190.
UDP-N-acetylmuramoyl-L-alanine <=> UDP-N-acetylmuramate. ATP + UDP-N-acetylmuramate + L-Alanine <=> ADP + Orthophosphate + UDP-N-acetylmuramoyl-L-alanine (R03193, EC 6.3.2.8). Catalysed by UDP-N-acetylmuramate--alanine ligase: murC (LPB19_07245).
2-Carboxy-2,5-dihydro-5-oxofuran-2-acetate <=> 2-Oxo-2,3-dihydrofuran-5-acetate. 2-Carboxy-2,5-dihydro-5-oxofuran-2-acetate <=> 2-Oxo-2,3-dihydrofuran-5-acetate + CO2 (R03470, EC 4.1.1.44). Catalysed by 4-carboxymuconolactone decarboxylase: LPB19_14150.
3'-AMP <=> Adenosine. 3'-AMP + H2O <=> Adenosine + Orthophosphate (R01562, EC 3.1.3.6). Catalysed by 5'/3'-nucleotidase: surE.
3'-UMP <=> Uridine. 3'-UMP + H2O <=> Uridine + Orthophosphate (R01877, EC 3.1.3.6). Catalysed by 5'/3'-nucleotidase: surE.
Cyanate <=> Carbamate. Cyanate + H+ + HCO3- <=> CO2 + Carbamate (R03546, EC 4.2.1.104). Catalysed by cyanate lyase: cynS (LPB19_08845).
Carbamate <=> Carbamoyl phosphate. ATP + Carbamate <=> ADP + Carbamoyl phosphate (R01395, EC 6.3.5.5). Catalysed by carbamoyl-phosphate synthase large subunit: carB; carbamoyl-phosphate synthase small subunit: carA.
L-Selenocysteine <=> L-Alanine + Hydrogen selenide. L-Selenocysteine + Reduced acceptor <=> Hydrogen selenide + L-Alanine + Acceptor (R03599, EC 4.4.1.16). Catalysed by cysteine desulfurase / selenocysteine lyase: LPB19_00480.
Linoleate <=> Phosphatidylcholine. Phosphatidylcholine + H2O <=> 1-Acyl-sn-glycero-3-phosphocholine + Linoleate (R07064, EC 3.1.1.4). Catalysed by phospholipase A1/A2: LPB19_05415; TAG lipase / steryl ester hydrolase / phospholipase A2 / LPA acyltransferase: LPB19_10980.
Glutaminyl-tRNA <=> L-Glutamine. ATP + L-Glutamine + tRNA(Gln) <=> AMP + Diphosphate + Glutaminyl-tRNA (R03652, EC 6.1.1.18). Catalysed by glutaminyl-tRNA synthetase: LPB19_09765.
Phylloquinone <=> Phylloquinol. Phylloquinone + NADH + H+ <=> Phylloquinol + NAD+ (R03816, EC 1.6.5.2). Catalysed by NAD(P)H dehydrogenase (quinone): wrbA.
Glutaminyl-tRNA <=> L-Glutamyl-tRNA(Gln). Glutaminyl-tRNA + L-Glutamate + Orthophosphate + ADP <=> L-Glutamyl-tRNA(Gln) + L-Glutamine + ATP + H2O (R03905, EC 6.3.5.7). Catalysed by aspartyl-tRNA(Asn)/glutamyl-tRNA(Gln) amidotransferase subunit A: gatA (LPB19_15410); aspartyl-tRNA(Asn)/glutamyl-tRNA(Gln) amidotransferase subunit B: gatB (LPB19_15415); aspartyl-tRNA(Asn)/glutamyl-tRNA(Gln) amidotransferase subunit C: gatC (LPB19_15405).
3'-CMP <=> Cytidine. 3'-CMP + H2O <=> Cytidine + Orthophosphate (R02370, EC 3.1.3.6). Catalysed by 5'/3'-nucleotidase: surE.
3-Hydroxyisovaleryl-CoA <=> 3-Methylcrotonyl-CoA. 3-Hydroxyisovaleryl-CoA <=> 3-Methylcrotonyl-CoA + H2O (R04137, EC 4.2.1.17). Catalysed by 3-hydroxyacyl-CoA dehydrogenase / enoyl-CoA hydratase / 3-hydroxybutyryl-CoA epimerase: LPB19_14020; 3-hydroxyacyl-CoA dehydrogenase / enoyl-CoA hydratase / 3-hydroxybutyryl-CoA epimerase / enoyl-CoA isomerase: fadB.
(2S,3S)-3-Hydroxy-2-methylbutanoyl-CoA <=> 2-Methylacetoacetyl-CoA. (2S,3S)-3-Hydroxy-2-methylbutanoyl-CoA + NAD+ <=> 2-Methylacetoacetyl-CoA + NADH + H+ (R04203, EC 1.1.1.35). Catalysed by 3-hydroxyacyl-CoA dehydrogenase / enoyl-CoA hydratase / 3-hydroxybutyryl-CoA epimerase: LPB19_14020; 3-hydroxyacyl-CoA dehydrogenase / enoyl-CoA hydratase / 3-hydroxybutyryl-CoA epimerase / enoyl-CoA isomerase: fadB.
(2S,3S)-3-Hydroxy-2-methylbutanoyl-CoA <=> 2-Methylbut-2-enoyl-CoA. (2S,3S)-3-Hydroxy-2-methylbutanoyl-CoA <=> 2-Methylbut-2-enoyl-CoA + H2O (R04204, EC 4.2.1.17). Catalysed by 3-hydroxyacyl-CoA dehydrogenase / enoyl-CoA hydratase / 3-hydroxybutyryl-CoA epimerase: LPB19_14020; 3-hydroxyacyl-CoA dehydrogenase / enoyl-CoA hydratase / 3-hydroxybutyryl-CoA epimerase / enoyl-CoA isomerase: fadB.
2-Methylbut-2-enoyl-CoA <=> (S)-2-Methylbutanoyl-CoA. (S)-2-Methylbutanoyl-CoA + Acceptor <=> 2-Methylbut-2-enoyl-CoA + Reduced acceptor (R03172, EC 1.3.8.7). Catalysed by acyl-CoA dehydrogenase: LPB19_01685, LPB19_08190.
trans-3-Hydroxy-L-proline <=> 1-Pyrroline-2-carboxylate. trans-3-Hydroxy-L-proline <=> 1-Pyrroline-2-carboxylate + H2O (R04374, EC 4.2.1.77). Catalysed by trans-L-3-hydroxyproline dehydratase: LPB19_08625.
L-Selenocystathionine <=> Selenohomocysteine. L-Selenocystathionine + H2O <=> Selenohomocysteine + Ammonia + Pyruvate (R04941, EC 4.4.1.13). Catalysed by cysteine-S-conjugate beta-lyase: LPB19_03235.
Selenohomocysteine <=> L-Selenomethionine. Selenohomocysteine + 5-Methyltetrahydropteroyltri-L-glutamate <=> L-Selenomethionine + Tetrahydropteroyltri-L-glutamate (R09365, EC 2.1.1.13). Catalysed by 5-methyltetrahydrofolate--homocysteine methyltransferase: metH.
L-Selenomethionine <=> Selenomethionyl-tRNA(Met). ATP + L-Selenomethionine + tRNA(Met) <=> AMP + Diphosphate + Selenomethionyl-tRNA(Met) (R04773, EC 6.1.1.10). Catalysed by methionyl-tRNA synthetase: metG (LPB19_13710).
Guanosine 3'-phosphate <=> Guanosine. Guanosine 3'-phosphate + H2O <=> Guanosine + Orthophosphate (R02148, EC 3.1.3.6). Catalysed by 5'/3'-nucleotidase: surE.
trans-3-Chloroallyl aldehyde <=> trans-3-Chloro-2-propene-1-ol. trans-3-Chloro-2-propene-1-ol + NAD+ <=> trans-3-Chloroallyl aldehyde + NADH + H+ (R05233, EC 1.1.1.1). Catalysed by alcohol dehydrogenase: LPB19_13225; S-(hydroxymethyl)glutathione dehydrogenase / alcohol dehydrogenase: LPB19_05020.
trans-3-Chloro-2-propene-1-ol <=> trans-1,3-Dichloropropene. trans-1,3-Dichloropropene + H2O <=> trans-3-Chloro-2-propene-1-ol + Hydrochloric acid (R05367, EC 3.8.1.5). Catalysed by haloalkane dehalogenase: LPB19_07360, LPB19_16395.
cis-3-Chloroallyl aldehyde <=> cis-3-Chloro-2-propene-1-ol. cis-3-Chloro-2-propene-1-ol + NAD+ <=> cis-3-Chloroallyl aldehyde + NADH + H+ (R05234, EC 1.1.1.1). Catalysed by alcohol dehydrogenase: LPB19_13225; S-(hydroxymethyl)glutathione dehydrogenase / alcohol dehydrogenase: LPB19_05020.
cis-3-Chloro-2-propene-1-ol <=> cis-1,3-Dichloropropene. cis-1,3-Dichloropropene + H2O <=> cis-3-Chloro-2-propene-1-ol + Hydrochloric acid (R05368, EC 3.8.1.5). Catalysed by haloalkane dehalogenase: LPB19_07360, LPB19_16395.
2-Chloroethanol <=> 1,2-Dichloroethane. 1,2-Dichloroethane + H2O <=> 2-Chloroethanol + Hydrochloric acid (R05284, EC 3.8.1.5). Catalysed by haloalkane dehalogenase: LPB19_07360, LPB19_16395.
Chloroacetic acid <=> Glycolate. Chloroacetic acid + H2O <=> Glycolate + Hydrochloric acid (R05287, EC 3.8.1.2). Catalysed by 2-haloacid dehalogenase: LPB19_03175.
cis-2-Chloro-4-carboxymethylenebut-2-en-1,4-olide <=> 2-Chloromaleylacetate. cis-2-Chloro-4-carboxymethylenebut-2-en-1,4-olide + H2O <=> 2-Chloromaleylacetate (R05511, EC 3.1.1.45). Catalysed by carboxymethylenebutenolidase: LPB19_16555.
L-Allothreonine <=> Glycine. L-Allothreonine <=> Glycine + Acetaldehyde (R06171, EC 4.1.2.48). Catalysed by threonine aldolase: LPB19_16570, ltaE.
(R,R)-Tartaric acid <=> 2-Hydroxy-3-oxosuccinate. (R,R)-Tartaric acid + NAD+ <=> 2-Hydroxy-3-oxosuccinate + NADH + H+ (R06180, EC 1.1.1.93). Catalysed by tartrate dehydrogenase/decarboxylase / D-malate dehydrogenase: LPB19_08175.
1-(1-Alkenyl)-sn-glycero-3-phosphoethanolamine <=> O-1-Alk-1-enyl-2-acyl-sn-glycero-3-phosphoethanolamine. O-1-Alk-1-enyl-2-acyl-sn-glycero-3-phosphoethanolamine + H2O <=> 1-(1-Alkenyl)-sn-glycero-3-phosphoethanolamine + Carboxylate (R07379, EC 3.1.1.4). Catalysed by phospholipase A1/A2: LPB19_05415; TAG lipase / steryl ester hydrolase / phospholipase A2 / LPA acyltransferase: LPB19_10980.
4-Fluoromuconolactone <=> 2-Maleylacetate. 4-Fluoromuconolactone + H2O <=> 2-Maleylacetate + Hydrofluoric acid (R08121, EC 3.1.1.45). Catalysed by carboxymethylenebutenolidase: LPB19_16555.
(S)-2-Aminobutanoate <=> 2-Oxobutanoate. (S)-2-Aminobutanoate + 2-Oxoglutarate <=> 2-Oxobutanoate + L-Glutamate (R10991, EC 2.6.1.42). Catalysed by branched-chain amino acid aminotransferase: LPB19_06585.
(S)-2-Aminobutanoate <=> gamma-L-Glutamyl-L-2-aminobutyrate. ATP + L-Glutamate + (S)-2-Aminobutanoate <=> ADP + Orthophosphate + gamma-L-Glutamyl-L-2-aminobutyrate (R10993, EC 6.3.2.2). Catalysed by glutamate---cysteine ligase: LPB19_05440.
gamma-L-Glutamyl-L-2-aminobutyrate <=> Ophthalmate. ATP + gamma-L-Glutamyl-L-2-aminobutyrate + Glycine <=> ADP + Orthophosphate + Ophthalmate (R10994, EC 6.3.2.3). Catalysed by glutathione synthase: gshB.
H. pylori KDO2-lipid IVA <=> Stearoyl-KDO2-lipid IVA. Octadecanoyl-[acyl-carrier protein] + H. pylori KDO2-lipid IVA <=> Stearoyl-KDO2-lipid IVA + Acyl-carrier protein (R12193, EC 2.3.1.-). Catalysed by Kdo2-lipid IVA lauroyltransferase/acyltransferase: LPB19_03355, LPB19_06640, lpxL.
Acyl-[acyl-carrier protein] <=> Acyl phosphate. Acyl-[acyl-carrier protein] + Orthophosphate <=> Acyl phosphate + Acyl-carrier protein (R12240, EC 2.3.1.274). Catalysed by phosphate acyltransferase: plsX (LPB19_09640).
Acyl-[acyl-carrier protein] + Malonyl-[acyl-carrier protein] <=> 3-Oxoacyl-[acyl-carrier protein] + CO2 + Acyl-carrier protein (R02768, EC 2.3.1.179, 2.3.1.41). Catalysed by 3-oxoacyl-[acyl-carrier-protein] synthase I: fabB; 3-oxoacyl-[acyl-carrier-protein] synthase II: fabF.
1,3,4,6-Tetrachloro-1,4-cyclohexadiene + H2O <=> 2,4,5-Trichloro-2,5-cyclohexadiene-1-ol + Hydrochloric acid (R05369, EC 3.8.1.5). Catalysed by haloalkane dehalogenase: LPB19_07360, LPB19_16395.
2,4,5-Trichloro-2,5-cyclohexadiene-1-ol + H2O <=> 2,5-Dichloro-2,5-cyclohexadiene-1,4-diol + Hydrochloric acid (R05370, EC 3.8.1.5). Catalysed by haloalkane dehalogenase: LPB19_07360, LPB19_16395.

Other genes on the map
ccoN (LPB19_10155): cytochrome-c oxidase, cbb3-type subunit I [K00404; EC 7.1.1.9]
ccoO (LPB19_10150): cytochrome-c oxidase, cbb3-type subunit II [K00405]
ccoP (LPB19_10140): cytochrome-c oxidase, cbb3-type subunit III [K00406]
LPB19_10145: cbb3-type cytochrome c oxidase subunit 3 [K00407]
petA (LPB19_07145): ubiquinol-cytochrome c reductase iron-sulfur subunit [K00411; EC 7.1.1.8]
LPB19_13490: hypothetical protein [K00411; EC 7.1.1.8]
LPB19_07150: cytochrome bc complex cytochrome b subunit [K00412]
LPB19_07155: cytochrome c1 [K00413]
LPB19_02915: fatty acid desaturase [K00507; EC 1.14.19.1]
LPB19_11505: acyl-CoA desaturase [K00507; EC 1.14.19.1]
atpB (LPB19_03800): F0F1 ATP synthase subunit A [K02108]
LPB19_03790: F0F1 ATP synthase subunit B [K02109]
atpE (LPB19_03795): F0F1 ATP synthase subunit C [K02110]
LPB19_03780: F0F1 ATP synthase subunit alpha [K02111; EC 7.1.2.2, 7.2.2.1]
atpD (LPB19_03770): F0F1 ATP synthase subunit beta [K02112; EC 7.1.2.2, 7.2.2.1]
LPB19_03785: F0F1 ATP synthase subunit delta [K02113]
LPB19_03765: F0F1 ATP synthase subunit epsilon [K02114]
atpG (LPB19_03775): F0F1 ATP synthase subunit gamma [K02115]
LPB19_04165: cytochrome c oxidase assembly protein [K02258]
ctaD (LPB19_04160): cytochrome c oxidase subunit I [K02274; EC 7.1.1.9]
coxB (LPB19_04155): cytochrome c oxidase subunit II [K02275; EC 7.1.1.9]
LPB19_16890: cytochrome c [K02275; EC 7.1.1.9]
LPB19_04170: cytochrome c oxidase subunit 3 [K02276; EC 7.1.1.9]
LPB19_07210: penicillin-binding protein 2 [K03587; EC 3.4.16.4]
mtgA (LPB19_16380): monofunctional biosynthetic peptidoglycan transglycosylase [K03814; EC 2.4.99.28]
LPB19_04430: NAD(P)/FAD-dependent oxidoreductase [K03885; EC 1.6.5.9]
mrcB (LPB19_06045): penicillin-binding protein 1B [K05365; EC 2.4.99.28, 3.4.16.4]
LPB19_06770: penicillin-binding protein 1A [K05366; EC 2.4.99.28, 3.4.16.4]
mrdA (LPB19_07435): penicillin-binding protein 2 [K05515; EC 3.4.16.4]
